Porphyrin and chlorophyll metabolism in Odoribacter splanchnicus DSM 20712
Subsystem of KBase model GCF_000190535.1, a genome-scale metabolic model of Odoribacter splanchnicus DSM 20712. It holds 32 reactions and 15 genes.
The model file names no subsystems; reactions are grouped by the subsystem or pathway that their identifiers have in BiGG, VMH, KEGG or MetaCyc, so a group may be only a fragment of its pathway.

1. ATP:cob(I)yrinic acid-a,c-diamide Cobeta-adenosyltransferase, EC 2.5.1.17
   ATP + H+ + Cob(I)yrinate diamide ⇌ Triphosphate + Adenosyl cobyrinate diamide  (cytosol)
   Genes: ODOSP_RS10280

2. ATP:cobinamide Cobeta-adenosyltransferase, EC 2.5.1.17
   ATP + H+ + Cobinamide ⇌ Triphosphate + Adenosyl cobinamide  (cytosol)
   Genes: ODOSP_RS10280

3. Adenosyl cobinamide kinase, EC 2.7.1.156
   ATP + Adenosyl cobinamide ⇌ ADP + H+ + Adenosyl cobinamide phosphate  (cytosol)
   Genes: ODOSP_RS12420

4. adenosylcobyric acid:(R)-1-aminopropan-2-yl phosphate ligase, EC 6.3.1.10
   ATP + (R)-1-Aminopropan-2-yl phosphate + Adenosylcobyric acid ⇌ ADP + Phosphate + H+ + Adenosyl cobinamide phosphate  (cytosol)
   Genes: ODOSP_RS12330

5. Adenosyl cobinamide phosphate guanyltransferase, EC 2.7.7.62
   GTP + Adenosyl cobinamide phosphate ⇌ PPi + H+ + Adenosylcobinamide-GDP  (cytosol)
   Genes: ODOSP_RS12420

6. Adenosylcobalamin 5'-phosphate synthase, EC 2.7.8.26
   alpha-Ribazole + Adenosylcobinamide-GDP ⇌ H+ + GMP + Calomide  (cytosol)
   Genes: ODOSP_RS12430

7. rxn04413, EC 2.7.1.156
   GTP + Adenosyl cobinamide ⇌ GDP + H+ + Adenosyl cobinamide phosphate  (cytosol)
   Genes: ODOSP_RS12420

8. adenosylcobyric acid:(R)-1-aminopropan-2-ol ligase (ADP-forming), EC 6.3.1.10
   ATP + 1-Aminopropan-2-ol + Adenosylcobyric acid ⇌ ADP + Phosphate + H+ + Adenosyl cobinamide  (cytosol)
   Genes: ODOSP_RS12330

9. adenosylcobyric acid synthase (glutamine-hydrolysing), EC 6.3.5.10
   4 H2O + 4 ATP + 4 L-Glutamine + Adenosyl cobyrinate diamide ⇌ 4 ADP + 4 Phosphate + 4 L-Glutamate + 4 H+ + Adenosylcobyric acid  (cytosol)
   Genes: ODOSP_RS12340

10. L-Glutamate:tRNA(Glu) ligase (AMP-forming), EC 6.1.1.17, 6.1.1.24
   ATP + L-Glutamate + tRNA-Glu → PPi + AMP + H+ + L-Glutamyl-tRNA-Glu  (cytosol)
   Genes: ODOSP_RS13625

11. L-threonine-O-3-phosphate carboxy-lyase, EC 4.1.1.81
   H+ + L-Threonine phosphate → CO2 + (R)-1-Aminopropan-2-yl phosphate  (cytosol)
   Genes: ODOSP_RS12335

12. precorrin-8X methylmutase, EC 5.4.1.2, 5.4.99.60
   2 H+ + Cobalt-precorrin 8 ⇌ Cobyrinate  (cytosol)
   Genes: ODOSP_RS12210

13. S-Adenosyl-L-methionine:precorrin-3B C17-methyltransferase, EC 2.1.1.131
   S-Adenosyl-L-methionine + Precorrin 3B ⇌ S-Adenosyl-homocysteine + 2 H+ + Precorrin 4  (cytosol)
   Genes: ODOSP_RS12210

14. cobalt-precorrin-4 methyltransferase, EC 2.1.1.133
   S-Adenosyl-L-methionine + Cobalt-precorrin 4 ⇌ S-Adenosyl-homocysteine + H+ + Cobalt-precorrin 5  (cytosol)
   Genes: ODOSP_RS12185

15. S-Adenosyl-L-methionine:precorrin-4 C20-methyltransferase, EC 2.1.1.130
   S-Adenosyl-L-methionine + Precorrin 2 ⇌ S-Adenosyl-homocysteine + H+ + Precorrin 3A  (cytosol)
   Genes: ODOSP_RS12100

16. S-adenosyl-L-methionine:precorrin-4 C11 methyltransferase, EC 2.1.1.133
   S-Adenosyl-L-methionine + Precorrin 4 ⇌ S-Adenosyl-homocysteine + H+ + Precorrin 5  (cytosol)
   Genes: ODOSP_RS12185

17. precorrin-3B C17-methyltransferase, EC 2.1.1.131
   S-Adenosyl-L-methionine + Cobalt-precorrin 3 ⇌ S-Adenosyl-homocysteine + Cobalt-precorrin 4  (cytosol)
   Genes: ODOSP_RS12210

18. Fe(II):oxygen oxidoreductase, EC 1.16.3.1
   O2 + 4 H+ + 4 Fe2+ ⇌ 2 H2O + 4 fe3  (cytosol)
   Genes: ODOSP_RS09455 and ODOSP_RS13930

19. Nicotinate-nucleotide:dimethylbenzimidazole phospho-D-ribosyltransferase, EC 2.4.2.21
   Nicotinate ribonucleotide + Dimethylbenzimidazole ⇌ H+ + Niacin + alpha-Ribazole 5'-phosphate  (cytosol)
   Genes: ODOSP_RS12425

20. alpha-ribazole 5-phosphate phosphatase, EC 3.1.3.73
   H2O + alpha-Ribazole 5'-phosphate → Phosphate + alpha-Ribazole  (cytosol)
   Genes: ODOSP_RS12435

21. Precorrin 8X 11,12-methylmutase, EC 5.4.1.2, 5.4.99.61
   3 H+ + Precorrin 8 ⇌ Hydrogenobyrinate  (cytosol)
   Genes: ODOSP_RS12210

22. 5-aminolevulinate hydro-lyase (adding 5-aminolevulinate and cyclizing; porphobilinogen-forming), EC 4.2.1.24
   2 5-Aminolevulinate → 2 H2O + H+ + Porphobilinogen  (cytosol)

23. porphobilinogen:(4-[2-carboxyethyl]-3-[carboxymethyl]pyrrol-2-yl)methyltransferase (hydrolysing), EC 2.5.1.61, 4.3.1.8
   H2O + 4 Porphobilinogen → 4 NH3 + Hydroxymethylbilane  (cytosol)

24. Hydroxymethylbilane hydro-lyase(cyclizing), EC 4.2.1.75
   Hydroxymethylbilane → H2O + UroporphyrinogenIII  (cytosol)

25. Uroporphyrinogen-III carboxy-lyase, EC 4.1.1.37
   4 H+ + UroporphyrinogenIII → 4 CO2 + CoproporphyrinogenIII  (cytosol)

26. Coproporphyrinogen:oxygen oxidoreductase(decarboxylating), EC 1.3.3.3
   O2 + 2 H+ + CoproporphyrinogenIII → 2 H2O + 2 CO2 + ProtoporphyrinogenIX  (cytosol)

27. Protoporphyrinogen-IX:oxygen oxidoreductase, EC 1.3.3.4
   3 O2 + 2 ProtoporphyrinogenIX → 6 H2O + 2 Protoporphyrin  (cytosol)

28. protoheme ferro-lyase (protoporphyrin-forming), EC 4.99.1.1
   Protoporphyrin + Fe2+ → Heme + 2 H+  (cytosol)

29. S-Adenosyl-L-methionine:uroporphyrin-III C-methyltransferase, EC 2.1.1.107
   2 S-Adenosyl-L-methionine + UroporphyrinogenIII → 2 S-Adenosyl-homocysteine + H+ + Precorrin 2  (cytosol)

30. S-Adenosyl-L-methionine:uroporphyrin-III C-methyltransferase, EC 1.3.1.76
   NAD + Precorrin 2 → NADH + 2 H+ + Sirohydrochlorin  (cytosol)

31. sirohydrochlorin cobalt-lyase, EC 4.99.1.3
   Co2+ + Sirohydrochlorin ⇌ 2 H+ + Cobalt-precorrin 2  (cytosol)
   Genes: ODOSP_RS12230

32. S-Adenosyl-L-methionine:uroporphyrin-III C-methyltransferase, EC 4.99.1.4
   Sirohydrochlorin + Fe2+ → 2 H+ + Siroheme  (cytosol)